Lipoic acid metabolism in Staphylococcus aureus (strain Mu50 / ATCC 700699)
Subsystem of Path2Models BMID000000141501, a genome-scale metabolic model of Staphylococcus aureus (strain Mu50 / ATCC 700699). It holds 4 reactions and 4 genes.
The model assigns no subsystems; reactions are grouped by the KEGG pathway of their KEGG reaction, so a group may be only a fragment of its pathway. Arrows are two-way because the pipeline did not curate directions.

- 2 5'-deoxyadenosine + 2 L-methionine zwitterion + Lipoyl-[acp] <-> 2 S-adenosyl-L-methionine + 2 a sulfur acceptor + octanoyl-[acyl-carrier protein] in the intracellular. octanoyl-[acp]:sulfur sulfurtransferase (EC 2.8.1.8), encoded by SAV0924.
- 2 5'-deoxyadenosine + 2 L-methionine zwitterion + a [lipoyl-carrier protein] N6-lipoyl-L-lysine <-> 2 S-adenosyl-L-methionine + Protein N6-(octanoyl)lysine + 2 a sulfur acceptor in the intracellular. protein N6-(octanoyl)lysine:sulfur sulfurtransferase (EC 2.8.1.8), encoded by SAV0924.
- AMP + a [lipoyl-carrier protein] N6-lipoyl-L-lysine <-> lipoyl-AMP(1-) + apoprotein in the intracellular. R07771 (EC 2.7.7.63), encoded by SAV0327 or SAV1028 or SAV1533.
- H(+) + lipoate + ATP <-> diphosphate(3-) + lipoyl-AMP(1-) in the intracellular. ATP:lipoate adenylyltransferase (EC 2.7.7.63), encoded by SAV0327 or SAV1028 or SAV1533.